One subsystem of bg11-EX_photon_e:127.48-EX_fe2_e:6.61eminus05-EX_fe3_e:6.02eminus05-deletion_IsiA_24h_30Context_Model (extrevaro/e-merlin), a genome-scale metabolic model of an organism or community that the file does not name: 24 reactions and 20 genes.
The model file names no subsystems; reactions are grouped by the subsystem or pathway that their identifiers have in BiGG, VMH, KEGG or MetaCyc, so a group may be only a fragment of its pathway.

1. Aminobutyraldehyde dehydrogenase, EC 1.2.1.-, 1.2.1.19, 1.2.1.3
   H2O + NAD+ + 4-Aminobutanal => 2 H+ + NADH + 4-Aminobutanoate  (cytosol)
   Genes: SGL_RS15360

2. 4-aminobutyrate transaminase, EC 2.6.1.19
   4-Aminobutanoate + 2-Oxoglutarate => L-Glutamate + Succinic semialdehyde  (cytosol)
   Genes: SGL_RS04875

3. Acetylornithine transaminase, EC 2.6.1.11
   N2-Acetyl-L-ornithine + 2-Oxoglutarate <=> L-Glutamate + N-Acetyl-L-glutamate 5-semialdehyde  (cytosol)
   Genes: SGL_RS04875

4. N-acetyl-g-glutamyl-phosphate reductase, EC 1.2.1.38
   NADP+ + Phosphate + N-Acetyl-L-glutamate 5-semialdehyde <=> H+ + NADPH + N-Acetyl-L-glutamyl 5-phosphate  (cytosol)
   Genes: SGL_RS15325

5. Glutamate 5-kinase, EC 2.7.2.11
   ATP C10H12N5O13P3 + L-Glutamate => ADP C10H12N5O10P2 + L-Glutamate 5-phosphate  (cytosol)
   Genes: SGL_RS04550

6. Glutamate-5-semialdehyde dehydrogenase, EC 1.2.1.41
   H+ + NADPH + L-Glutamate 5-phosphate => NADP+ + Phosphate + L-Glutamate 5-semialdehyde  (cytosol)
   Genes: SGL_RS14025 or SGL_RS14505

7. L-glutamate 5-semialdehyde dehydratase (spontaneous)
   L-Glutamate 5-semialdehyde => H2O + H+ + 1-Pyrroline-5-carboxylate  (cytosol)

8. Pyrroline-5-carboxylate reductase, EC 1.5.1.2
   2 H+ + NADPH + 1-Pyrroline-5-carboxylate => NADP+ + L-Proline  (cytosol)
   Genes: SGL_RS17305

9. Pyrroline-5-carboxylate reductase(nadh), EC 1.5.1.2, 1.5.99.8
   2 H+ + NADH + 1-Pyrroline-5-carboxylate => NAD+ + L-Proline  (cytosol)
   Genes: SGL_RS17305

10. Succinate-semialdehyde dehydrogenase (NADP), EC 1.2.1.16, 1.2.1.79
   H2O + NADP+ + Succinic semialdehyde <=> 2 H+ + NADPH + Succinate  (cytosol)
   Genes: SGL_RS12900

11. Acetylglutamate kinase, EC 2.7.2.8
   ATP C10H12N5O13P3 + N-Acetyl-L-glutamate => ADP C10H12N5O10P2 + N-Acetyl-L-glutamyl 5-phosphate  (cytosol)
   Genes: SGL_RS05885

12. Carbamoyl-phosphate synthase (glutamine-hydrolysing), EC 6.3.5.5
   H2O + 2 ATP C10H12N5O13P3 + Bicarbonate + L-Glutamine => 2 ADP C10H12N5O10P2 + 2 H+ + Phosphate + L-Glutamate + Carbamoyl phosphate  (cytosol)
   Genes: SGL_RS03590 and SGL_RS14530 and SGL_RS17390

13. Ornithine carbamoyltransferase, EC 2.1.3.3
   Carbamoyl phosphate + Ornithine <=> H+ + Phosphate + L-Citrulline  (cytosol)
   Genes: SGL_RS16800

14. Argininosuccinate synthase, EC 6.3.4.5
   ATP C10H12N5O13P3 + L-Aspartate + L-Citrulline => H+ + Diphosphate + AMP C10H12N5O7P + N(omega)-(L-Arginino)succinate  (cytosol)
   Genes: SGL_RS18195

15. Argininosuccinate lyase, EC 4.3.2.1
   N(omega)-(L-Arginino)succinate <=> Fumarate + L-Arginine  (cytosol)
   Genes: SGL_RS05520

16. Arginine decarboxylase, EC 4.1.1.19
   H+ + L-Arginine => Agmatine + CO2  (cytosol)
   Genes: SGL_RS01915 and SGL_RS17330

17. Agmatinase, EC 3.5.3.11
   H2O + Agmatine => Putrescine + Urea CH4N2O  (cytosol)
   Genes: SGL_RS02550

18. Spermidine synthase, EC 2.5.1.16
   Putrescine + S-Adenosylmethioninamine => H+ + 5-Methylthioadenosine + Spermidine  (cytosol)

19. 5  methylthioadenosine phosphorylase, EC 2.4.2.28
   Phosphate + 5-Methylthioadenosine => Adenine + 5-Methylthio-5-deoxy-D-ribose 1-phosphate  (cytosol)
   Genes: SGL_RS12240

20. 5-methylthioribose-1-phosphate isomerase, EC 5.3.1.23
   5-Methylthio-5-deoxy-D-ribose 1-phosphate => 5-Methylthio-5-deoxy-D-ribulose 1-phosphate  (cytosol)
   Genes: SGL_RS12395

21. L hydroxyproline reductase  NAD, EC 1.5.1.12, 1.5.1.2
   2 H+ + NADH + L 1 Pyrroline 3 hydroxy 5 carboxylate C5H6NO3 => NAD+ + Trans 4 Hydroxy L proline C5H9NO3  (cytosol)
   Genes: SGL_RS17305

22. L hydroxyproline reductase  NADP, EC 1.5.1.12, 1.5.1.2
   2 H+ + NADPH + L 1 Pyrroline 3 hydroxy 5 carboxylate C5H6NO3 => NADP+ + Trans 4 Hydroxy L proline C5H9NO3  (cytosol)
   Genes: SGL_RS17305

23. N4 AcetylaminobutanalNAD oxidoreductase, EC 1.2.1.3
   H2O + NAD+ + N4 Acetylaminobutanal C6H11NO2 => 2 H+ + NADH + 4 Acetamidobutanoate C6H10NO3  (cytosol)
   Genes: SGL_RS15360

24. Adenosylmethionine decarboxylase, EC 4.1.1.50
   H+ + S-Adenosyl-L-methionine => CO2 + S-Adenosylmethioninamine  (cytosol)

Subsystem: Arginine and proline metabolism